One subsystem of Path2Models BMID000000141758, a genome-scale metabolic model of Bradyrhizobium sp. (strain BTAi1 / ATCC BAA-1182): 2 reactions and 9 genes.
The model assigns no subsystems; reactions are grouped by the KEGG pathway of their KEGG reaction, so a group may be only a fragment of its pathway. Arrows are two-way because the pipeline did not curate directions.

- 2-oxoglutarate + L-tyrosine zwitterion ⇌ 3-(4-hydroxyphenyl)pyruvate + L-glutamate in the intracellular. L-tyrosine:2-oxoglutarate aminotransferase (EC 2.6.1.1, 2.6.1.5, 2.6.1.57, 2.6.1.9), encoded by BBta_1248 or BBta_1801 or BBta_1183 or BBta_3457 or BBta_7238 or BBta_0622 or BBta_4224.
- prephenate + NAD(+) ⇌ NADH(2-) + CO(2) + 3-(4-hydroxyphenyl)pyruvate in the intracellular. Prephenate:NAD+ oxidoreductase(decarboxylating) (EC 1.3.1.12, 1.3.1.43, 1.3.1.52), encoded by BBta_1182 or MetaCyc_GJBR_1137_MONOMER.

Subsystem: Novobiocin biosynthesis